AGORA2 Acinetobacter baumannii NIPH 527: Glycerophospholipid metabolism (part 1 of 2)
Organism: Acinetobacter baumannii NIPH 527
182 reactions and 25 genes.

1. 14-methyl-hexa-decanoyl-ACP[acyl-carrier-protein] transferase (AIHPDCOATA), EC 2.3.1.180
   14-methyl-hexa-decanoyl-ACP + Coenzyme A ⇌ acyl carrier protein + fa12coa,Anteiso-C17:0 CoA Anteisoheptadecanoyl-CoA  (cytosol)
   Genes: F921_RS16805 or F921_RS20290

2. 2-methylbutanoyl-CoA[acyl-carrier-protein] transferase (2MBCOATA), EC 2.3.1.180
   2-methylbutanoyl-CoA(4-) + acyl carrier protein ⇌ 2-methylbutanoyl-ACP,2-methylbutyryl-ACP + Coenzyme A  (cytosol)
   Genes: F921_RS16805 or F921_RS20290

3. 12-methyl-tetra-decanoyl-ACP[acyl-carrier-protein] transferase (AIPDCOATA), EC 2.3.1.180
   12-methyl-tetra-decanoyl-ACP + Coenzyme A ⇌ acyl carrier protein + fa4coa,Anteiso-C15:0 CoA Anteisopentadecanoyl-CoA  (cytosol)
   Genes: F921_RS16805 or F921_RS20290

4. 2-methylpropionyl-CoA[acyl-carrier-protein] transferase (IBCOATA), EC 2.3.1.180
   acyl carrier protein + isobutyryl-CoA(4-) ⇌ 2-methylpropionyl-ACP,isobutyryl-ACP + Coenzyme A  (cytosol)
   Genes: F921_RS20290 or F921_RS16805

5. 14-methyl-pentadecanoyl-ACP[acyl-carrier-protein] transferase (IHDCOATA), EC 2.3.1.180
   14-methyl-pentadecanoyl-ACP + Coenzyme A ⇌ acyl carrier protein + fa6coa,Iso-C16:0 CoA Isohexadecanoyl-CoA  (cytosol)
   Genes: F921_RS16805 or F921_RS20290

6. 15-methyl-hexa-decanoyl-ACP[acyl-carrier-protein] transferase (IHPDCOATA), EC 2.3.1.180
   15-methyl-hexa-decanoyl-ACP + Coenzyme A ⇌ acyl carrier protein + fa11coa, Iso-C17:0 CoA Isoheptadecanoyl-CoA  (cytosol)
   Genes: F921_RS20290 or F921_RS16805

7. 13-methyl-tetra-decanoyl-ACP[acyl-carrier-protein] transferase (IPDCOATA), EC 2.3.1.180
   13-methyl-tetra-decanoyl-ACP + Coenzyme A ⇌ acyl carrier protein + fa3coa,Iso-C15:0 CoA Isopentadecanoyl-CoA  (cytosol)
   Genes: F921_RS20290 or F921_RS16805

8. 12-methyl-tridecanoyl-ACP[acyl-carrier-protein] transferase (ITDCOATA), EC 2.3.1.180
   12-methyl-tridecanoyl-ACP + Coenzyme A ⇌ acyl carrier protein + fa1coa,Iso-C14:0 CoA Isotetradecanoyl-CoA  (cytosol)
   Genes: F921_RS20290 or F921_RS16805

9. 3-methylbutanoyl-CoA[acyl-carrier-protein] transferase (IVCOATA), EC 2.3.1.180
   acyl carrier protein + Isovaleryl-CoA ⇌ 3-methylbutanoyl-ACP,isovaleryl-ACP + Coenzyme A  (cytosol)
   Genes: F921_RS16805 or F921_RS20290

10. hexadecanoyl-ACP[acyl-carrier-protein] transferase (PMTCOATA), EC 2.3.1.180
   Coenzyme A + Palmitoyl-ACP (n-C16:0ACP) ⇌ acyl carrier protein + Palmitoyl-CoA (n-C16:0CoA)  (cytosol)
   Genes: F921_RS20290 or F921_RS16805

11. stearyl-ACP[acyl-carrier-protein] transferase (STCOATA), EC 2.3.1.180
   Coenzyme A + Octadecanoyl-ACP (n-C18:0ACP) ⇌ acyl carrier protein + Stearoyl-CoA (n-C18:0CoA)  (cytosol)
   Genes: F921_RS20290 or F921_RS16805

12. tetradecanoyl-ACP[acyl-carrier-protein] transferase (TDCOATA), EC 2.3.1.180
   Coenzyme A + Myristoyl-ACP (n-C14:0ACP) ⇌ acyl carrier protein + Tetradecanoyl-CoA (n-C14:0CoA)  (cytosol)
   Genes: F921_RS16805 or F921_RS20290

13. myristoyl-1-acylglycerol-3-phosphate O-acyltransferase (ACOAAGPAT140), EC 2.3.1.51
   1-tetradecanoyl-sn-glycerol 3-phosphate + Tetradecanoyl-CoA (n-C14:0CoA) → Coenzyme A + 1,2-ditetradecanoyl-sn-glycerol 3-phosphate  (cytosol)
   Genes: F921_RS08325 or F921_RS09600

14. CDP-diacylglycerol synthetase (n-C14:0) (DASYN140), EC 2.7.7.41
   CTP + proton + 1,2-ditetradecanoyl-sn-glycerol 3-phosphate → CDP-1,2-ditetradecanoylglycerol + Diphosphate  (cytosol)
   Genes: F921_RS13945

15. Phosphatidylglycerol synthase (n-C14:0) (PGSA140), EC 2.7.8.5
   CDP-1,2-ditetradecanoylglycerol + Glycerol 3-phosphate → CMP + proton + Phosphatidylglycerophosphate (ditetradecanoyl, n-C14:0)  (cytosol)
   Genes: F921_RS22535

16. phosphatidylglycerol phosphate phosphatase (n-C14:0) (PGPP140), EC 3.1.3.27
   Water + Phosphatidylglycerophosphate (ditetradecanoyl, n-C14:0) → Phosphatidylglycerol (ditetradecanoyl, n-C14:0) + hydrogenphosphate  (cytosol)
   Genes: F921_RS05075

17. myristoyl-cardiolipin synthase (CLPNS140), EC 2.7.8.-
   2 Phosphatidylglycerol (ditetradecanoyl, n-C14:0) ⇌ cardiolipin (tetratetradecanoyl, n-C14:0) + Glycerol  (cytosol)
   Genes: F921_RS15180 or F921_RS08330

18. palmitoyl-cardiolipin synthase (CLPNS160), EC 2.7.8.-
   2 Phosphatidylglycerol (dihexadecanoyl, n-C16:0) ⇌ cardiolipin (tetrahexadecanoyl, n-C16:0) + Glycerol  (cytosol)
   Genes: F921_RS08330 or F921_RS15180

19. stearoyl-cardiolipin synthase (CLPNS180), EC 2.7.8.-
   2 Phosphatidylglycerol (dioctadecanoyl, n-C18:0) ⇌ cardiolipin (tetraoctadecanoyl, n-C18:0) + Glycerol  (cytosol)
   Genes: F921_RS08330 or F921_RS15180

20. anteisopentadecanoyl-cardiolipin synthase (CLPNSAI15), EC 2.7.8.-
   2 Phosphatidylglycerol (12-methyl-tetradecanoyl, anteiso-C15) ⇌ cardiolipin (12-methyl-tetradecanoyl, anteiso-C15) + Glycerol  (cytosol)
   Genes: F921_RS15180 or F921_RS08330

21. anteisoheptadecanoyl-cardiolipin synthase (CLPNSAI17), EC 2.7.8.-
   2 Phosphatidylglycerol (14-methyl-hexadecanoyl, anteiso-C17) ⇌ cardiolipin (14-methyl-hexadecanoyl, anteiso-C17) + Glycerol  (cytosol)
   Genes: F921_RS08330 or F921_RS15180

22. isotetradecanoyl-cardiolipin synthase (CLPNSI14), EC 2.7.8.-
   2 Phosphatidylglycerol (12-methyltridecanoyl, iso-C14) ⇌ cardiolipin (12-methyl-tridecanoyl, iso-C14) + Glycerol  (cytosol)
   Genes: F921_RS15180 or F921_RS08330

23. isopentadecanoyl-cardiolipin synthase (CLPNSI15), EC 2.7.8.-
   2 Phosphatidylglycerol (13-methyltetradecanoyl, iso-C15) ⇌ cardiolipin (13-methyl-tetradecanoyl, iso-C15) + Glycerol  (cytosol)
   Genes: F921_RS08330 or F921_RS15180

24. isohexadecanoyl-cardiolipin synthase (CLPNSI16), EC 2.7.8.-
   2 Phosphatidylglycerol (14-methylpentadecanoyl, iso-C16) ⇌ cardiolipin (14-methyl-pentadecanoyl, iso-C16) + Glycerol  (cytosol)
   Genes: F921_RS15180 or F921_RS08330

25. isoheptadecanoyl-cardiolipin synthase (CLPNSI17), EC 2.7.8.-
   2 Phosphatidylglycerol (15-methyl-hexadecanoyl, iso-C17) ⇌ cardiolipin (15-methyl-hexadecanoyl, iso-C17) + Glycerol  (cytosol)
   Genes: F921_RS15180 or F921_RS08330

26. Glycerol Kinase (GLYK), EC 2.7.1.30
   ATP + Glycerol → ADP + Glycerol 3-phosphate + proton  (cytosol)
   Genes: F921_RS10030

27. glycerol-3-phosphate acyltransferase (C12:0) (G3PAT120), EC 2.3.1.15
   Dodecanoyl-ACP (n-C12:0ACP) + Glycerol 3-phosphate → 1-acyl-sn-glycerol 3-phosphate(2-) + acyl carrier protein  (cytosol)
   Genes: F921_RS07805

28. 1-tetradecanoyl-sn-glycerol 3-phosphate O-acyltransferase (n-C12:0) (AGPAT120), EC 2.3.1.51
   1-acyl-sn-glycerol 3-phosphate(2-) + Dodecanoyl-ACP (n-C12:0ACP) → acyl carrier protein + 1,2-didodecanoyl-sn-glycerol 3-phosphate  (cytosol)
   Genes: F921_RS09600 or F921_RS08325

29. CDP-diacylglycerol synthetase (n-C12:0) (DASYN120), EC 2.7.7.41
   CTP + proton + 1,2-didodecanoyl-sn-glycerol 3-phosphate → CDP-1,2-didodecanoylglycerol + Diphosphate  (cytosol)
   Genes: F921_RS13945

30. Phosphatidylglycerol synthase (n-C12:0) (PGSA120), EC 2.7.8.5
   CDP-1,2-didodecanoylglycerol + Glycerol 3-phosphate → CMP + proton + Phosphatidylglycerophosphate (didodecanoyl, n-C12:0)  (cytosol)
   Genes: F921_RS22535

31. phosphatidylglycerol phosphate phosphatase (n-C14:0) (PGPP120), EC 3.1.3.27
   Water + Phosphatidylglycerophosphate (didodecanoyl, n-C12:0) → Phosphatidylglycerol (didodecanoyl, n-C12:0) + hydrogenphosphate  (cytosol)
   Genes: F921_RS05075

32. Phosphatidylserine syntase (n-C12:0) (PSSA120), EC 2.7.8.8
   CDP-1,2-didodecanoylglycerol + L-serine → CMP + proton + phosphatidylserine (didodecanoyl, n-C12:0)  (cytosol)
   Genes: F921_RS08180

33. Phosphatidylserine decarboxylase (n-C12:0) (PSD120), EC 4.1.1.65
   proton + phosphatidylserine (didodecanoyl, n-C12:0) → Carbon dioxide + phosphatidylethanolamine (didodecanoyl, n-C12:0)  (cytosol)
   Genes: F921_RS05135

34. Lysophospholipase L1 (2-acylglycerophosphotidate, n-C12:0) (LPLIPAL1A120), EC 3.1.1.5
   1-acyl-sn-glycerol 3-phosphate(2-) + Water → laurate + Glycerol 3-phosphate + proton  (cytosol)
   Genes: F921_RS13410 or F921_RS11460 or F921_RS12045 or F921_RS13710

35. glycerol-3-phosphate acyltransferase (C14:0) (G3PAT140), EC 2.3.1.15
   Glycerol 3-phosphate + Myristoyl-ACP (n-C14:0ACP) → 1-tetradecanoyl-sn-glycerol 3-phosphate + acyl carrier protein  (cytosol)
   Genes: F921_RS07805

36. 1-tetradecanoyl-sn-glycerol 3-phosphate O-acyltransferase (n-C14:0) (AGPAT140), EC 2.3.1.51
   1-tetradecanoyl-sn-glycerol 3-phosphate + Myristoyl-ACP (n-C14:0ACP) → acyl carrier protein + 1,2-ditetradecanoyl-sn-glycerol 3-phosphate  (cytosol)
   Genes: F921_RS08325 or F921_RS09600

37. Lysophospholipase L1 (2-acylglycerophosphotidate, n-C14:0) (LPLIPAL1A140), EC 3.1.1.5
   1-tetradecanoyl-sn-glycerol 3-phosphate + Water → Glycerol 3-phosphate + proton + tetradecanoate (n-C14:0)  (cytosol)
   Genes: F921_RS13410 or F921_RS12045 or F921_RS11460 or F921_RS13710

38. glycerol-3-phosphate acyltransferase (C14:1) (G3PAT141), EC 2.3.1.15
   Glycerol 3-phosphate + cis-tetradec-7-enoyl-[acyl-carrier protein] (n-C14:1) → 1-tetradec-7-enoyl-sn-glycerol 3-phosphate + acyl carrier protein  (cytosol)
   Genes: F921_RS07805

39. 1-tetradec-7-enoyl-sn-glycerol 3-phosphate O-acyltransferase (n-C14:1) (AGPAT141), EC 2.3.1.51
   1-tetradec-7-enoyl-sn-glycerol 3-phosphate + cis-tetradec-7-enoyl-[acyl-carrier protein] (n-C14:1) → acyl carrier protein + 1,2-ditetradec-7-enoyl-sn-glycerol 3-phosphate  (cytosol)
   Genes: F921_RS09600 or F921_RS08325

40. CDP-diacylglycerol synthetase (n-C14:1) (DASYN141), EC 2.7.7.41
   CTP + proton + 1,2-ditetradec-7-enoyl-sn-glycerol 3-phosphate → CDP-1,2-ditetradec-7-enoylglycerol + Diphosphate  (cytosol)
   Genes: F921_RS13945

41. Phosphatidylglycerol synthase (n-C14:1) (PGSA141), EC 2.7.8.5
   CDP-1,2-ditetradec-7-enoylglycerol + Glycerol 3-phosphate → CMP + proton + Phosphatidylglycerophosphate (ditetradec-7-enoyl, n-C14:1)  (cytosol)
   Genes: F921_RS22535

42. phosphatidylglycerol phosphate phosphatase (n-C14:1) (PGPP141), EC 3.1.3.27
   Water + Phosphatidylglycerophosphate (ditetradec-7-enoyl, n-C14:1) → Phosphatidylglycerol (ditetradec-7-enoyl, n-C14:1) + hydrogenphosphate  (cytosol)
   Genes: F921_RS05075

43. Phosphatidylserine syntase (n-C14:1) (PSSA141), EC 2.7.8.8
   CDP-1,2-ditetradec-7-enoylglycerol + L-serine → CMP + proton + phosphatidylserine (ditetradec-7-enoyl, n-C14:1)  (cytosol)
   Genes: F921_RS08180

44. Phosphatidylserine decarboxylase (n-C14:1) (PSD141), EC 4.1.1.65
   proton + phosphatidylserine (ditetradec-7-enoyl, n-C14:1) → Carbon dioxide + phosphatidylethanolamine (ditetradec-7-enoyl, n-C14:1)  (cytosol)
   Genes: F921_RS05135

45. Lysophospholipase L1 (2-acylglycerophosphotidate, n-C14:1) (LPLIPAL1A141), EC 3.1.1.5
   1-tetradec-7-enoyl-sn-glycerol 3-phosphate + Water → Glycerol 3-phosphate + proton + tetradecenoate (n-C14:1)  (cytosol)
   Genes: F921_RS12045 or F921_RS11460 or F921_RS13710 or F921_RS13410

46. glycerol-3-phosphate acyltransferase (C16:0) (G3PAT160), EC 2.3.1.15
   Glycerol 3-phosphate + Palmitoyl-ACP (n-C16:0ACP) → 1-hexadecanoyl-sn-glycerol 3-phosphate + acyl carrier protein  (cytosol)
   Genes: F921_RS07805

47. palmitoyl-1-acylglycerol-3-phosphate O-acyltransferase (ACOAAGPAT160), EC 2.3.1.51
   1-hexadecanoyl-sn-glycerol 3-phosphate + Palmitoyl-CoA (n-C16:0CoA) → Coenzyme A + 1,2-dihexadecanoyl-sn-glycerol 3-phosphate  (cytosol)
   Genes: F921_RS09600 or F921_RS08325

48. CDP-diacylglycerol synthetase (n-C16:0) (DASYN160), EC 2.7.7.41
   CTP + proton + 1,2-dihexadecanoyl-sn-glycerol 3-phosphate → CDP-1,2-dihexadecanoylglycerol + Diphosphate  (cytosol)
   Genes: F921_RS13945

49. Phosphatidylglycerol synthase (n-C16:0) (PGSA160), EC 2.7.8.5
   CDP-1,2-dihexadecanoylglycerol + Glycerol 3-phosphate → CMP + proton + Phosphatidylglycerophosphate (dihexadecanoyl, n-C16:0)  (cytosol)
   Genes: F921_RS22535

50. phosphatidylglycerol phosphate phosphatase (n-C16:0) (PGPP160), EC 3.1.3.27
   Water + Phosphatidylglycerophosphate (dihexadecanoyl, n-C16:0) → Phosphatidylglycerol (dihexadecanoyl, n-C16:0) + hydrogenphosphate  (cytosol)
   Genes: F921_RS05075

51. Phosphatidylserine syntase (n-C16:0) (PSSA160), EC 2.7.8.8
   CDP-1,2-dihexadecanoylglycerol + L-serine → CMP + proton + phosphatidylserine (dihexadecanoyl, n-C16:0)  (cytosol)
   Genes: F921_RS08180

52. Phosphatidylserine decarboxylase (n-C16:0) (PSD160), EC 4.1.1.65
   proton + phosphatidylserine (dihexadecanoyl, n-C16:0) → Carbon dioxide + phosphatidylethanolamine (dihexadecanoyl, n-C16:0)  (cytosol)
   Genes: F921_RS05135

53. 1-hexadecanoyl-sn-glycerol 3-phosphate O-acyltransferase (n-C16:0) (AGPAT160), EC 2.3.1.51
   1-hexadecanoyl-sn-glycerol 3-phosphate + Palmitoyl-ACP (n-C16:0ACP) → acyl carrier protein + 1,2-dihexadecanoyl-sn-glycerol 3-phosphate  (cytosol)
   Genes: F921_RS09600 or F921_RS08325

54. Lysophospholipase L1 (2-acylglycerophosphotidate, n-C16:0) (LPLIPAL1A160), EC 3.1.1.5
   1-hexadecanoyl-sn-glycerol 3-phosphate + Water → Glycerol 3-phosphate + proton + Hexadecanoate (n-C16:0)  (cytosol)
   Genes: F921_RS13410 or F921_RS11460 or F921_RS12045 or F921_RS13710

55. glycerol-3-phosphate acyltransferase (C16:1) (G3PAT161), EC 2.3.1.15
   Glycerol 3-phosphate + cis-hexadec-9-enoyl-[acyl-carrier protein] (n-C16:1) → 1-hexadec-9-enoyl-sn-glycerol 3-phosphate + acyl carrier protein  (cytosol)
   Genes: F921_RS07805

56. 1-hexadec-7-enoyl-sn-glycerol 3-phosphate O-acyltransferase (n-C16:1) (AGPAT161), EC 2.3.1.51
   1-hexadec-9-enoyl-sn-glycerol 3-phosphate + cis-hexadec-9-enoyl-[acyl-carrier protein] (n-C16:1) → acyl carrier protein + 1,2-dihexadec-9-enoyl-sn-glycerol 3-phosphate  (cytosol)
   Genes: F921_RS09600 or F921_RS08325

57. CDP-diacylglycerol synthetase (n-C16:1) (DASYN161), EC 2.7.7.41
   CTP + proton + 1,2-dihexadec-9-enoyl-sn-glycerol 3-phosphate → CDP-1,2-dihexadec-9-enoylglycerol + Diphosphate  (cytosol)
   Genes: F921_RS13945

58. Phosphatidylglycerol synthase (n-C16:1) (PGSA161), EC 2.7.8.5
   CDP-1,2-dihexadec-9-enoylglycerol + Glycerol 3-phosphate → CMP + proton + Phosphatidylglycerophosphate (dihexadec-9-enoyl, n-C16:1)  (cytosol)
   Genes: F921_RS22535

59. phosphatidylglycerol phosphate phosphatase (n-C16:1) (PGPP161), EC 3.1.3.27
   Water + Phosphatidylglycerophosphate (dihexadec-9-enoyl, n-C16:1) → Phosphatidylglycerol (dihexadec-9-enoyl, n-C16:1) + hydrogenphosphate  (cytosol)
   Genes: F921_RS05075

60. Phosphatidylserine syntase (n-C16:1) (PSSA161), EC 2.7.8.8
   CDP-1,2-dihexadec-9-enoylglycerol + L-serine → CMP + proton + phosphatidylserine (dihexadec-9-enoyl, n-C16:1)  (cytosol)
   Genes: F921_RS08180

61. Phosphatidylserine decarboxylase (n-C16:1) (PSD161), EC 4.1.1.65
   proton + phosphatidylserine (dihexadec-9-enoyl, n-C16:1) → Carbon dioxide + phosphatidylethanolamine (dihexadec-9enoyl, n-C16:1)  (cytosol)
   Genes: F921_RS05135

62. Lysophospholipase L1 (2-acylglycerophosphotidate, n-C16:1) (LPLIPAL1A161), EC 3.1.1.5
   1-hexadec-9-enoyl-sn-glycerol 3-phosphate + Water → Glycerol 3-phosphate + proton + Hexadecenoate (n-C16:1)  (cytosol)
   Genes: F921_RS13710 or F921_RS11460 or F921_RS12045 or F921_RS13410

63. glycerol-3-phosphate acyltransferase (C18:0) (G3PAT180), EC 2.3.1.15
   Glycerol 3-phosphate + Octadecanoyl-ACP (n-C18:0ACP) → 1-octadecanoyl-sn-glycerol 3-phosphate + acyl carrier protein  (cytosol)
   Genes: F921_RS07805

64. stearoyl-1-acylglycerol-3-phosphate O-acyltransferase (ACOAAGPAT180), EC 2.3.1.51
   1-octadecanoyl-sn-glycerol 3-phosphate + Stearoyl-CoA (n-C18:0CoA) → Coenzyme A + 1,2-dioctadecanoyl-sn-glycerol 3-phosphate  (cytosol)
   Genes: F921_RS08325 or F921_RS09600

65. CDP-diacylglycerol synthetase (n-C18:0) (DASYN180), EC 2.7.7.41
   CTP + proton + 1,2-dioctadecanoyl-sn-glycerol 3-phosphate → CDP-1,2-dioctadecanoylglycerol + Diphosphate  (cytosol)
   Genes: F921_RS13945

66. Phosphatidylglycerol synthase (n-C18:0) (PGSA180), EC 2.7.8.5
   CDP-1,2-dioctadecanoylglycerol + Glycerol 3-phosphate → CMP + proton + Phosphatidylglycerophosphate (dioctadecanoyl, n-C18:0)  (cytosol)
   Genes: F921_RS22535

67. phosphatidylglycerol phosphate phosphatase (n-C18:0) (PGPP180), EC 3.1.3.27
   Water + Phosphatidylglycerophosphate (dioctadecanoyl, n-C18:0) → Phosphatidylglycerol (dioctadecanoyl, n-C18:0) + hydrogenphosphate  (cytosol)
   Genes: F921_RS05075

68. Phosphatidylserine syntase (n-C18:0) (PSSA180), EC 2.7.8.8
   CDP-1,2-dioctadecanoylglycerol + L-serine → CMP + proton + phosphatidylserine (dioctadecanoyl, n-C18:0)  (cytosol)
   Genes: F921_RS08180

69. Phosphatidylserine decarboxylase (n-C18:0) (PSD180), EC 4.1.1.65
   proton + phosphatidylserine (dioctadecanoyl, n-C18:0) → Carbon dioxide + phosphatidylethanolamine (dioctadecanoyl, n-C18:0)  (cytosol)
   Genes: F921_RS05135

70. 1-octadecanoyl-sn-glycerol 3-phosphate O-acyltransferase (n-C18:0) (AGPAT180), EC 2.3.1.51
   1-octadecanoyl-sn-glycerol 3-phosphate + Octadecanoyl-ACP (n-C18:0ACP) → acyl carrier protein + 1,2-dioctadecanoyl-sn-glycerol 3-phosphate  (cytosol)
   Genes: F921_RS09600 or F921_RS08325

71. Lysophospholipase L1 (2-acylglycerophosphotidate, n-C18:0) (LPLIPAL1A180), EC 3.1.1.5
   1-octadecanoyl-sn-glycerol 3-phosphate + Water → Glycerol 3-phosphate + proton + octadecanoate (n-C18:0)  (cytosol)
   Genes: F921_RS12045 or F921_RS11460 or F921_RS13710 or F921_RS13410

72. glycerol-3-phosphate acyltransferase (C18:1) (G3PAT181), EC 2.3.1.15
   Glycerol 3-phosphate + cis-octadec-11-enoyl-[acyl-carrier protein] (n-C18:1) → 1-octadec-11-enoyl-sn-glycerol 3-phosphate + acyl carrier protein  (cytosol)
   Genes: F921_RS07805

73. 1-octadec-7-enoyl-sn-glycerol 3-phosphate O-acyltransferase (n-C18:1) (AGPAT181), EC 2.3.1.51
   1-octadec-11-enoyl-sn-glycerol 3-phosphate + cis-octadec-11-enoyl-[acyl-carrier protein] (n-C18:1) → acyl carrier protein + 1,2-dioctadec-11-enoyl-sn-glycerol 3-phosphate  (cytosol)
   Genes: F921_RS09600 or F921_RS08325

74. CDP-diacylglycerol synthetase (n-C18:1) (DASYN181), EC 2.7.7.41
   CTP + proton + 1,2-dioctadec-11-enoyl-sn-glycerol 3-phosphate → CDP-1,2-dioctadec-11-enoylglycerol + Diphosphate  (cytosol)
   Genes: F921_RS13945

75. Phosphatidylglycerol synthase (n-C18:1) (PGSA181), EC 2.7.8.5
   CDP-1,2-dioctadec-11-enoylglycerol + Glycerol 3-phosphate → CMP + proton + Phosphatidylglycerophosphate (dioctadec-11-enoyl, n-C18:1)  (cytosol)
   Genes: F921_RS22535

76. phosphatidylglycerol phosphate phosphatase (n-C18:1) (PGPP181), EC 3.1.3.27
   Water + Phosphatidylglycerophosphate (dioctadec-11-enoyl, n-C18:1) → Phosphatidylglycerol (dioctadec-11-enoyl, n-C18:1) + hydrogenphosphate  (cytosol)
   Genes: F921_RS05075

77. Phosphatidylserine syntase (n-C18:1) (PSSA181), EC 2.7.8.8
   CDP-1,2-dioctadec-11-enoylglycerol + L-serine → CMP + proton + phosphatidylserine (dioctadec-11-enoyl, n-C18:1)  (cytosol)
   Genes: F921_RS08180

78. Phosphatidylserine decarboxylase (n-C18:1) (PSD181), EC 4.1.1.65
   proton + phosphatidylserine (dioctadec-11-enoyl, n-C18:1) → Carbon dioxide + phosphatidylethanolamine (dioctadec-11-enoyl, n-C18:1)  (cytosol)
   Genes: F921_RS05135

79. Lysophospholipase L1 (2-acylglycerophosphotidate, n-C18:1) (LPLIPAL1A181), EC 3.1.1.5
   1-octadec-11-enoyl-sn-glycerol 3-phosphate + Water → Glycerol 3-phosphate + proton + octadecenoate (n-C18:1)  (cytosol)
   Genes: F921_RS13710 or F921_RS11460 or F921_RS12045 or F921_RS13410

80. anteisopentadecanoyl-glycerol-3-phosphate O-acyltransferase (G3PATAI15), EC 2.3.1.15
   fa4coa,Anteiso-C15:0 CoA Anteisopentadecanoyl-CoA + Glycerol 3-phosphate + proton → 1-anteisopentadecanoyl-sn-glycerol 3-phosphate (12-methyl-tetradecanoyl, anteiso-C15) + Coenzyme A  (cytosol)
   Genes: F921_RS07805

81. anteisopentadecanoyl-1-acylglycerol-3-phosphate O-acyltransferase (ACOAAGPATAI15), EC 2.3.1.51
   1-anteisopentadecanoyl-sn-glycerol 3-phosphate (12-methyl-tetradecanoyl, anteiso-C15) + fa4coa,Anteiso-C15:0 CoA Anteisopentadecanoyl-CoA → Coenzyme A + proton + 1,2-dianteisopentadecanoyl-sn-glycerol 3-phosphate (12-methyl-tetradecanoyl, anteiso-C15)  (cytosol)
   Genes: F921_RS09600 or F921_RS08325

82. anteisopentadecanoyl-phosphatidate cytidylyltransferase (DASYNAI15), EC 2.7.7.41
   CTP + proton + 1,2-dianteisopentadecanoyl-sn-glycerol 3-phosphate (12-methyl-tetradecanoyl, anteiso-C15) → CDP-1,2-dianteisopentadecanoylglycerol (12-methyl-tetradecanoyl, anteiso-C15) + Diphosphate  (cytosol)
   Genes: F921_RS13945

83. anteisopentadecanoyl-CDPdiacylglycerolsn-glycerol-3-phosphate 3-phosphatidyltransferase (PGSAAI15), EC 2.7.8.5
   CDP-1,2-dianteisopentadecanoylglycerol (12-methyl-tetradecanoyl, anteiso-C15) + Glycerol 3-phosphate → CMP + proton + Phosphatidylglycerophosphate (12-methyl-tetradecanoyl, anteiso-C15)  (cytosol)
   Genes: F921_RS22535

84. anteisopentadecanoyl-Phosphatidylglycerophosphate phosphohydrolase (PGPPAI15), EC 3.1.3.27
   Water + Phosphatidylglycerophosphate (12-methyl-tetradecanoyl, anteiso-C15) → Phosphatidylglycerol (12-methyl-tetradecanoyl, anteiso-C15) + hydrogenphosphate  (cytosol)
   Genes: F921_RS05075

85. anteisopentadecanoyl-CDPdiacylglycerol-serine O-phosphatidyltransferase (PSSAAI15), EC 2.7.8.8
   CDP-1,2-dianteisopentadecanoylglycerol (12-methyl-tetradecanoyl, anteiso-C15) + L-serine → CMP + proton + Phosphatidylserine (12-methyl-tetradecanoyl, anteiso-C15)  (cytosol)
   Genes: F921_RS08180

86. anteisopentadecanoyl-phosphatidylserine decarboxylase (PSDAI15), EC 4.1.1.65
   proton + Phosphatidylserine (12-methyl-tetradecanoyl, anteiso-C15) → Carbon dioxide + Phosphatidylethanolamine (12-methyl-tetradecanoyl, anteiso-C15)  (cytosol)
   Genes: F921_RS05135

87. anteisoheptadecanoyl-glycerol-3-phosphate O-acyltransferase (G3PATAI17), EC 2.3.1.15
   fa12coa,Anteiso-C17:0 CoA Anteisoheptadecanoyl-CoA + Glycerol 3-phosphate → 1-anteisoheptadecanoyl-sn-glycerol 3-phosphate (14-methyl-hexadecanoyl, anteiso-C17) + Coenzyme A  (cytosol)
   Genes: F921_RS07805

88. anteisoheptadecanoyl-1-acylglycerol-3-phosphate O-acyltransferase (ACOAAGPATAI17), EC 2.3.1.51
   1-anteisoheptadecanoyl-sn-glycerol 3-phosphate (14-methyl-hexadecanoyl, anteiso-C17) + fa12coa,Anteiso-C17:0 CoA Anteisoheptadecanoyl-CoA → Coenzyme A + 1,2-dianteisoheptadecanoyl-sn-glycerol 3-phosphate (14-methyl-hexadecanoyl, anteiso-C17)  (cytosol)
   Genes: F921_RS09600 or F921_RS08325

89. anteisoheptadecanoyl-phosphatidate cytidylyltransferase (DASYNAI17), EC 2.7.7.41
   CTP + proton + 1,2-dianteisoheptadecanoyl-sn-glycerol 3-phosphate (14-methyl-hexadecanoyl, anteiso-C17) → CDP-1,2-dianteisoheptadecanoylglycerol (14-methyl-hexadecanoyl, anteiso-C17) + Diphosphate  (cytosol)
   Genes: F921_RS13945

90. anteisoheptadecanoyl-CDPdiacylglycerolsn-glycerol-3-phosphate 3-phosphatidyltransferase (PGSAAI17), EC 2.7.8.5
   CDP-1,2-dianteisoheptadecanoylglycerol (14-methyl-hexadecanoyl, anteiso-C17) + Glycerol 3-phosphate → CMP + proton + Phosphatidylglycerophosphate (14-methyl-hexadecanoyl, anteiso-C17)  (cytosol)
   Genes: F921_RS22535

91. anteisoheptadecanoyl-Phosphatidylglycerophosphate phosphohydrolase (PGPPAI17), EC 3.1.3.27
   Water + Phosphatidylglycerophosphate (14-methyl-hexadecanoyl, anteiso-C17) → Phosphatidylglycerol (14-methyl-hexadecanoyl, anteiso-C17) + hydrogenphosphate  (cytosol)
   Genes: F921_RS05075

92. anteisoheptadecanoyl-CDPdiacylglycerol-serine O-phosphatidyltransferase (PSSAAI17), EC 2.7.8.8
   CDP-1,2-dianteisoheptadecanoylglycerol (14-methyl-hexadecanoyl, anteiso-C17) + L-serine → CMP + proton + Phosphatidylserine (14-methyl-hexadecanoyl, anteiso-C17)  (cytosol)
   Genes: F921_RS08180

93. anteisoheptadecanoyl-phosphatidylserine decarboxylase (PSDAI17), EC 4.1.1.65
   proton + Phosphatidylserine (14-methyl-hexadecanoyl, anteiso-C17) → Carbon dioxide + Phosphatidylethanolamine (14-methyl-hexadecanoyl, anteiso-C17)  (cytosol)
   Genes: F921_RS05135

94. isotetradecanoyl-glycerol-3-phosphate O-acyltransferase (G3PATI14), EC 2.3.1.15
   Glycerol 3-phosphate + proton + fa1coa,Iso-C14:0 CoA Isotetradecanoyl-CoA → 1-isotetradecanoyl-sn-glycerol 3-phosphate (12-methyl-tridecanoyl, iso-C14) + Coenzyme A  (cytosol)
   Genes: F921_RS07805

95. isotetradecanoyl-1-acylglycerol-3-phosphate O-acyltransferase (ACOAAGPATI14), EC 2.3.1.51
   1-isotetradecanoyl-sn-glycerol 3-phosphate (12-methyl-tridecanoyl, iso-C14) + fa1coa,Iso-C14:0 CoA Isotetradecanoyl-CoA → Coenzyme A + proton + 1,2-diisotetradecanoyl-sn-glycerol 3-phosphate (12-methyl-tridecanoyl, iso-C14)  (cytosol)
   Genes: F921_RS09600 or F921_RS08325